One subsystem of MAGs_co_8030 (ParkinsonLab/ChickenGIT_modeling), a genome-scale metabolic model of an organism or community that the file does not name: 3 reactions and 1 gene.

reaction | equation | compartment | EC | gene rule | PMID
5-methyltetrahydropteroyltri-L-glutamate:L-selenohomocysteine Se-methyltransferase | 5-Methyltetrahydropteroyltri-L-glutamate + Selenohomocysteine ⇌ Tetrahydropteroyltri-L-glutamate + Selenomethionine | cytosol | 2.1.1.14 | - | -
5,10-Methylenetetrahydrofolate:glycine hydroxymethyltransferase | H2O + Glycine + 5-10-Methylenetetrahydrofolate ⇌ L-Serine + Tetrahydrofolate | cytosol | 2.1.2.1 | MAGs_co_8030_fna35_2746_1562 | -
5,10-methylenetetrahydromethanopterin:glycine hydroxymethyltransferase | L-Serine + H4MPT → H2O + Glycine + 5,10-Methylenetetrahydromethanopterin | cytosol | 2.1.2.1 | MAGs_co_8030_fna35_2746_1562 | -

Subsystem: N10-formyl-tetrahydrofolate biosynthesis